Galactitol and Galactonate Degradation (SMP0407162, PW419044)

Organism: Yersinia bercovieri ATCC 43970
Category: Metabolite Pathway / Metabolic
Propagated by homology from SMP0000840

Summary
Escherichia coli can solely use D-galactonate as a carbon and energy source. The initial step, after the transport of galactonic acid into the cell is the dehydration of D-galactonate to 2-dehydro-3-deoxy-D-galactonate by D-galactonate dehydratase. Subsequent phosphorylation by 2-dehydro-3-deoxygalactonate kinase and aldol cleavage by 2-oxo-3-deoxygalactonate 6-phosphate aldolase produces pyruvate and D-glyceraldehyde-3-phosphate, which enter central metabolism. Galactitol can also be utilized by E. coli K-12 as the sole source of carbon and energy. Each enters the cell via a specific phosphotransferase system, so the first intracellular species is D-galactitol-1-phosphate or D-galactitol-6-phosphate, which are identical. This sugar alcohol phosphate becomes the substrate for a dehydrogenase that oxidizes its 2-alcohol group to a keto group. Galactitol-1-phosphate is dehydrogenated to tagatose-6-phosphate which is then acted on by a kinase and an aldose and eventually is converted to glycolysis intermediates.